UTP and CTP dephosphorylation I in an organism or community that the file does not name
Subsystem of GCA_030284685.1 (dienerlab/2026_strain_course), a genome-scale metabolic model of an organism or community that the file does not name. It holds 38 reactions and 9 genes.

1. ATP phosphohydrolase (protein-secreting) (rxn00062_c0), EC 7.1.2.2
   H2O + ATP → Phosphate + H+ + ADP  (cytosol)
   Genes: JASUZV010000006_1_73 or JASUZV010000002_1_75 or JASUZV010000003_1_110 or JASUZV010000003_1_95 or JASUZV010000006_1_9 or JASUZV010000016_1_3
   KEGG R00086; MetaNetX MNXR96131

2. UDP phosphohydrolase (rxn00116_c0), EC 3.6.1.6
   H2O + UDP → Phosphate + 2 H+ + UMP  (cytosol)
   Genes: JASUZV010000016_1_3
   KEGG R00155; MetaNetX MNXR101931

3. Uridine 5'-monophosphate phosphohydrolase (rxn00708_c0), EC 3.1.3.5
   H2O + UMP → Phosphate + Uridine  (cytosol)
   Genes: JASUZV010000001_1_168 or JASUZV010000005_1_30
   KEGG R00963; MetaNetX MNXR102032

4. UTP phosphohydrolase (rxn00120_c0), EC 3.6.1.15
   H2O + UTP → Phosphate + H+ + UDP  (cytosol)
   Genes: JASUZV010000016_1_3
   KEGG R00159; MetaNetX MNXR101933

5. Adenosine 5'-monophosphate phosphohydrolase (rxn00132_c0), EC 3.1.3.5
   H2O + AMP → Phosphate + Adenosine  (cytosol)
   Genes: JASUZV010000001_1_168 or JASUZV010000005_1_30
   KEGG R00183; MetaNetX MNXR102037

6. GDP phosphohydrolase (rxn00236_c0), EC 3.6.1.6
   H2O + GDP → Phosphate + 2 H+ + GMP  (cytosol)
   Genes: JASUZV010000016_1_3
   KEGG R00328; MetaNetX MNXR101928

7. Guanosine 5'-monophosphate phosphohydrolase (rxn00913_c0), EC 3.1.3.5
   H2O + GMP → Phosphate + Guanosine  (cytosol)
   Genes: JASUZV010000001_1_168 or JASUZV010000005_1_30
   KEGG R01227; MetaNetX MNXR100381

8. GTP phosphohydrolase (vesicle-releasing) (rxn00241_c0), EC 3.6.1.15
   H2O + GTP → Phosphate + H+ + GDP  (cytosol)
   Genes: JASUZV010000016_1_3
   KEGG R00335; MetaNetX MNXR102043

9. Cytidine-5'-monophosphate phosphohydrolase (rxn00363_c0), EC 3.1.3.5
   H2O + CMP → Phosphate + Cytidine  (cytosol)
   Genes: JASUZV010000001_1_168 or JASUZV010000005_1_30
   KEGG R00511; MetaNetX MNXR102034

10. UTP:ammonia ligase(ADP-forming) (rxn00410_c0), EC 6.3.4.2
   ATP + NH3 + UTP → Phosphate + 2 H+ + ADP + CTP  (cytosol)
   Genes: JASUZV010000019_1_6
   KEGG R00571; MetaNetX MNXR96944

11. CTP phosphohydrolase (rxn00408_c0), EC 3.6.1.15
   H2O + CTP → Phosphate + H+ + CDP  (cytosol)
   Genes: JASUZV010000016_1_3
   KEGG R00569; MetaNetX MNXR102045

12. CDP phosphohydrolase (rxn00366_c0), EC 3.6.1.6
   H2O + CDP → Phosphate + 2 H+ + CMP  (cytosol)
   Genes: JASUZV010000016_1_3
   KEGG R00514; MetaNetX MNXR96559

13. UTP:L-glutamine amido-ligase (ADP-forming) (rxn00412_c0), EC 6.3.4.2
   H2O + ATP + UTP + L-Glutamine → Phosphate + 2 H+ + ADP + L-Glutamate + CTP  (cytosol)
   Genes: JASUZV010000019_1_6
   KEGG R00573; MetaNetX MNXR96945

14. Thiamin diphosphate phosphohydrolase (rxn00436_c0), EC 3.6.1.15
   H2O + TPP → Phosphate + 2 H+ + Thiamine phosphate  (cytosol)
   Genes: JASUZV010000016_1_3
   KEGG R00615; MetaNetX MNXR104756

15. ITP phosphohydrolase (rxn00513_c0), EC 3.6.1.15
   H2O + ITP → Phosphate + H+ + IDP  (cytosol)
   Genes: JASUZV010000016_1_3
   KEGG R00719; MetaNetX MNXR100892

16. IDP phosphohydrolase (rxn00706_c0), EC 3.6.1.6
   H2O + IDP → Phosphate + 2 H+ + IMP  (cytosol)
   Genes: JASUZV010000016_1_3
   KEGG R00961; MetaNetX MNXR100807

17. Inosine 5'-monophosphate phosphohydrolase (rxn00831_c0), EC 3.1.3.5
   H2O + IMP → Phosphate + Inosine  (cytosol)
   Genes: JASUZV010000001_1_168 or JASUZV010000005_1_30
   KEGG R01126; MetaNetX MNXR102030

18. 2'-Deoxyadenosine 5'-monophosphate phosphohydrolase (rxn01507_c0), EC 3.1.3.5
   H2O + dAMP → Phosphate + Deoxyadenosine  (cytosol)
   Genes: JASUZV010000001_1_168 or JASUZV010000005_1_30
   KEGG R02088; MetaNetX MNXR102036

19. 2'-Deoxyuridine 5'-monophosphate phosphohydrolase (rxn01521_c0), EC 3.1.3.5
   H2O + dUMP → Phosphate + Deoxyuridine  (cytosol)
   Genes: JASUZV010000001_1_168 or JASUZV010000005_1_30
   KEGG R02102; MetaNetX MNXR102028

20. NTP phosphohydrolase (rxn01666_c0), EC 3.6.1.15
   H2O + NTP → Phosphate + H+ + NDP  (cytosol)
   Genes: JASUZV010000016_1_3
   KEGG R02319; MetaNetX MNXR107440

21. Nicotinamide ribonucleotide phosphohydrolase (rxn01670_c0), EC 3.1.3.5
   H2O + Nicotinamide ribonucleotide → Phosphate + N-Ribosylnicotinamide  (cytosol)
   Genes: JASUZV010000001_1_168 or JASUZV010000005_1_30
   KEGG R02323; MetaNetX MNXR101970

22. dUTP nucleotidohydrolase (rxn01677_c0), EC 3.6.1.15
   H2O + dUTP → Phosphate + H+ + dUDP  (cytosol)
   Genes: JASUZV010000016_1_3
   KEGG R02330; MetaNetX MNXR102047

23. Xanthosine 5'-phosphate phosphohydrolase (rxn01961_c0), EC 3.1.3.5
   H2O + XMP → Phosphate + Xanthosine  (cytosol)
   Genes: JASUZV010000001_1_168 or JASUZV010000005_1_30
   KEGG R02719; MetaNetX MNXR102029

24. Nicotinate D-ribonucleotide phosphohydrolase (rxn02400_c0), EC 3.1.3.5
   H2O + Nicotinate ribonucleotide → Phosphate + Nicotinate D-ribonucleoside  (cytosol)
   Genes: JASUZV010000001_1_168 or JASUZV010000005_1_30
   KEGG R03346; MetaNetX MNXR102027

25. 5'-ribonucleotide phosphohydrolase (rxn05050_c0), EC 3.1.3.5
   H2O + 5'-Ribonucleotide → Phosphate + H+ + Ribonucleoside  (cytosol)
   Genes: JASUZV010000001_1_168 or JASUZV010000005_1_30
   KEGG R07297; MetaNetX MNXR110972

26. 5'-nucleotidase (dIMP) (rxn09010_c0), EC 3.1.3.5
   H2O + dIMP → Phosphate + Deoxyinosine  (cytosol)
   Genes: JASUZV010000001_1_168 or JASUZV010000005_1_30

27. nucleoside-triphosphatase (dITP) (rxn09011_c0), EC 3.6.1.15
   H2O + dITP → Phosphate + H+ + dIDP  (cytosol)
   Genes: JASUZV010000016_1_3

28. nucleoside-triphosphatase (XTP) (rxn09012_c0), EC 3.6.1.15
   H2O + XTP → Phosphate + H+ + XDP  (cytosol)
   Genes: JASUZV010000016_1_3
   MetaNetX MNXR102041

29. nucleoside triphosphate phosphohydrolase (rxn09516_c0), EC 3.6.1.15
   H2O + dGTP → Phosphate + H+ + dGDP  (cytosol)
   Genes: JASUZV010000016_1_3
   MetaNetX MNXR102044

30. NDPase (rxn09517_c0), EC 3.6.1.6
   H2O + dGDP → Phosphate + 2 H+ + dGMP  (cytosol)
   Genes: JASUZV010000016_1_3
   MetaNetX MNXR101929

31. 2'-Deoxyguanosine 5'-monophosphate phosphohydrolase (rxn01445_c0), EC 3.1.3.5
   H2O + dGMP → Phosphate + Deoxyguanosine  (cytosol)
   Genes: JASUZV010000001_1_168 or JASUZV010000005_1_30
   KEGG R01968; MetaNetX MNXR102038

32. nucleoside triphosphate phosphohydrolase (rxn10583_c0), EC 3.6.1.15
   H2O + dATP → Phosphate + H+ + dADP  (cytosol)
   Genes: JASUZV010000016_1_3
   MetaNetX MNXR102042

33. nucleoside triphosphate phosphohydrolase (rxn10584_c0), EC 3.6.1.15
   H2O + dCTP → Phosphate + H+ + dCDP  (cytosol)
   Genes: JASUZV010000016_1_3
   MetaNetX MNXR102046

34. dCDP nucleotidohydrolase (rxn01221_c0), EC 3.6.1.6
   H2O + dCDP → Phosphate + 2 H+ + dCMP  (cytosol)
   Genes: JASUZV010000016_1_3
   KEGG R01667; MetaNetX MNXR101930

35. 2'-Deoxycytidine 5'-monophosphate phosphohydrolase (rxn01218_c0), EC 3.1.3.5
   H2O + dCMP → Phosphate + Deoxycytidine  (cytosol)
   Genes: JASUZV010000001_1_168 or JASUZV010000005_1_30
   KEGG R01664; MetaNetX MNXR102033

36. NUCLEOSIDE-TRIPHOSPHATASE-RXN (rxn38189_c0), EC 3.6.1.15
   H2O + TTP → Phosphate + H+ + dTDP  (cytosol)
   Genes: JASUZV010000016_1_3

37. dTDP phosphohydrolase (rxn01511_c0), EC 3.6.1.6
   H2O + dTDP → Phosphate + 2 H+ + dTMP  (cytosol)
   Genes: JASUZV010000016_1_3
   KEGG R02092; MetaNetX MNXR97807

38. Thymidylate 5'-phosphohydrolase (rxn01145_c0), EC 3.1.3.5
   H2O + dTMP → Phosphate + Thymidine  (cytosol)
   Genes: JASUZV010000001_1_168 or JASUZV010000005_1_30
   KEGG R01569; MetaNetX MNXR102035